Lactobacillus diolivorans DSM 14421 (Tjmoutinho/Lactobacillus): Fatty Acid Degradation
Organism: Lentilactobacillus diolivorans DSM 14421
3 reactions and 10 genes.
The model file names no subsystems; reactions are grouped by the subsystem or pathway that their identifiers have in BiGG, VMH, KEGG or MetaCyc, so a group may be only a fragment of its pathway.

1. (S)-3-Hydroxybutanoyl-CoA:NAD+ oxidoreductase, EC 1.1.1.211, 1.1.1.35
   NAD + (S)-3-Hydroxybutyryl-CoA ⇌ NADH + H+ + Acetoacetyl-CoA  (cytosol)
   Genes: (1423739_._3_._peg_._2611 or 1423739_._3_._peg_._399 or 1423739_._3_._peg_._6) or (1423739_._3_._peg_._2611 or 1423739_._3_._peg_._399 or 1423739_._3_._peg_._6)

2. Acetyl-CoA:acetyl-CoA C-acetyltransferase, EC 2.3.1.9
   2 Acetyl-CoA ⇌ CoA + Acetoacetyl-CoA  (cytosol)
   Genes: 1423739_._3_._peg_._891 or 1423739_._3_._peg_._891

3. primary_alcohol:NAD+ oxidoreductase, EC 1.1.1.1, 1.1.1.71
   NAD + 1-Alcohol ⇌ NADH + H+ + RCHO  (cytosol)
   Genes: 1423739_._3_._peg_._1025 or 1423739_._3_._peg_._1160 or 1423739_._3_._peg_._1547 or 1423739_._3_._peg_._1734 or 1423739_._3_._peg_._2392 or 1423739_._3_._peg_._251